# Glycerophospholipid metabolism - Paenibacillus sp. S25
KEGG pathway pasb00564
Organism: Paenibacillus sp. S25 (Prokaryotes > Bacteria > Bacilli > Paenibacillus)
Genes are placed on KEGG's reference pathway by orthology. The organism may not use every step.
Only part of this genome's gene assignments is listed here.
Class: Metabolism > Lipid metabolism

[Reactions]
* Phosphatidylglycerophosphate => Phosphatidylglycerol. Phosphatidylglycerophosphate + H2O <=> Phosphatidylglycerol + Orthophosphate (R02029, EC 3.1.3.27). Catalysed by phosphatidylglycerophosphatase: KAI37_03583.
